One subsystem of 283734.2283 (emmamglass/PATHGENN), a genome-scale metabolic model of Staphylococcus pseudintermedius: 7 reactions and 9 genes.
The model file names no subsystems; reactions are grouped by the subsystem or pathway that their identifiers have in BiGG, VMH, KEGG or MetaCyc, so a group may be only a fragment of its pathway.
Gene identifiers with a prefix, such as sdt:SPSE_1060, appear to be sequence matches in KEGG and can belong to other species.

1. ATP:propanoate adenyltransferase, EC 6.2.1.1, 6.2.1.17
   Propionate + ATP → Propionyladenylate + PPi  (cytosol)
   Genes: sdt:SPSE_1060 or lok:Loa_02491

2. Propionyladenylate:Coa Propionyltransferase, EC 6.2.1.1, 6.2.1.17
   CoA + Propionyladenylate ⇌ AMP + H+ + Propionyl-CoA  (cytosol)
   Genes: sdt:SPSE_1060 or lok:Loa_02491

3. 2-Oxobutanoate formate lyase, EC 2.3.1.-, 2.3.1.54
   CoA + 2-Oxobutyrate ⇌ Formate + Propionyl-CoA  (cytosol)
   Genes: ssd:SPSINT_2094

4. Lactoyl-Coa:Propanoate Coa-Transferase, EC 2.8.3.-, 2.8.3.1
   Lactoyl-CoA + Propionate ⇌ L-Lactate + Propionyl-CoA  (cytosol)
   Genes: sdt:SPSE_0176

5. PTAALT-RXN, EC 2.3.1.-, 2.3.1.222, 2.3.1.8
   Phosphate + Propionyl-CoA ⇌ CoA + Propionyl phosphate  (cytosol)
   Genes: sdp:NCTC12225_02394

6. ATP:propanoate phosphotransferase, EC 2.7.2.1, 2.7.2.15
   ATP + Propionate ⇌ Propionyl phosphate + ADP  (cytosol)
   Genes: ssd:SPSINT_1468

7. 2-Hydroxybutyrate:NAD+ oxidoreductase, EC 1.1.1.27
   2-Hydroxybutyrate + NAD ⇌ NADH + H+ + 2-Oxobutyrate  (cytosol)
   Genes: ssd:SPSINT_2348 or ssd:SPSINT_2058 or ssd:SPSINT_1529

Genes: sdt:SPSE_1060, lok:Loa_02491, ssd:SPSINT_2094, sdt:SPSE_0176, ssd:SPSINT_1468, ssd:SPSINT_2348, ssd:SPSINT_2058, ssd:SPSINT_1529, sdp:NCTC12225_02394

Subsystem: Propanoate metabolism